Lactobacillus salivarius strain KLA005 (Tjmoutinho/Lactobacillus): Geraniol degradation
Organism: Ligilactobacillus salivarius
5 reactions and 3 genes.
The model file names no subsystems; reactions are grouped by the subsystem or pathway that their identifiers have in BiGG, VMH, KEGG or MetaCyc, so a group may be only a fragment of its pathway.

1. rxn07875, EC 1.2.1.-, 1.2.1.86
   H2O + NAD + Geranial ⇌ NADH + 2 H+ + Geranic acid  (cytosol)
   Genes: 1624__SBML_DOTeSBML_DOT__peg_._176

2. 3-hydroxy-3-(4-methylpent-3-en-1-yl)glutaryl-CoA acetate-lyase (7-methyl-3-oxooct-6-enoyl-CoA-forming), EC 4.1.3.26, 4.1.3.4
   3-Hydroxy-3-(4-methylpent-3-en-1-yl)glutaryl-CoA ⇌ Acetate + 7-Methyl-3-oxo-6-octenoyl-CoA  (cytosol)
   Genes: 1624__SBML_DOTeSBML_DOT__peg_._1380

3. rxn07876, EC 1.2.1.-
   H2O + NAD + (R)-(+)-Citronellal ⇌ NADH + 2 H+ + Citronellate  (cytosol)
   Genes: 1624__SBML_DOTeSBML_DOT__peg_._176

4. rxn07885, EC 1.2.1.-
   H2O + NAD + (S)-(-)-Citronellal ⇌ NADH + 2 H+ + Citronellate  (cytosol)
   Genes: 1624__SBML_DOTeSBML_DOT__peg_._176

5. 3-hydroxy-5-methylhex-4-enoyl-CoA:NAD+ oxidoreductase, EC 1.1.1.35
   NAD + 3-Hydroxy-5-methylhex-4-enoyl-CoA ⇌ NADH + H+ + 5-Methyl-3-oxo-4-hexenoyl-CoA  (cytosol)
   Genes: 1624__SBML_DOTeSBML_DOT__peg_._949